A KEGG organism pathway
Organism: Caballeronia sp. NK8 (Prokaryotes > Bacteria > Betaproteobacteria > Caballeronia)
The steps and any description are KEGG's general ones. This genome's genes are matched to them by orthology.

Genes:
  rpoB (NK8_25880): DNA-directed RNA polymerase subunit beta [K03043; EC 2.7.7.6]
  rpoC (NK8_25870): DNA-directed RNA polymerase subunit beta' [K03046; EC 2.7.7.6]
  rpoA (NK8_25550): DNA-directed RNA polymerase subunit alpha [K03040; EC 2.7.7.6]
  NK8_07350: DNA-directed RNA polymerase subunit omega [K03060; EC 2.7.7.6]

Name of this pathway: RNA polymerase - Caballeronia sp. NK8
KEGG pathway cabk03020
Class: Genetic Information Processing > Transcription
